Valine, leucine, and isoleucine metabolism in an organism or community that the file does not name
Subsystem of 4E07 (sirno/niche_expansion_data), a genome-scale metabolic model of an organism or community that the file does not name. It holds 21 reactions and 25 genes.
The model file names no subsystems; reactions are grouped by the subsystem or pathway that their identifiers have in BiGG, VMH, KEGG or MetaCyc, so a group may be only a fragment of its pathway.

1. 3-hydroxyisobutyryl-CoA hydrolase, EC 3.1.2.4
   H2O + (S)-3-Hydroxyisobutyryl-CoA -> CoA + H+ + 3-Hydroxy-2-methylpropanoate  (cytosol)

2. 3-hydroxyisobutyrate dehydrogenase, EC 1.1.1.35
   NAD+ + 3-Hydroxy-2-methylpropanoate -> H+ + NADH + (S)-Methylmalonate semialdehyde  (cytosol)
   Genes: SEED_fig_1060_8_peg_4502

3. Acetolactate synthase, EC 2.2.1.6
   H+ + 2 Pyruvate -> (S)-2-Acetolactate + CO2  (cytosol)
   Genes: SEED_fig_1060_8_peg_2555 or SEED_fig_1060_8_peg_2557 or SEED_fig_1060_8_peg_2995 or SEED_fig_1060_8_peg_3528 or SEED_fig_1060_8_peg_588 or SEED_fig_1060_8_peg_591 or (SEED_fig_1060_8_peg_2557 and SEED_fig_1060_8_peg_3528) or (SEED_fig_1060_8_peg_3527 and SEED_fig_1060_8_peg_3528)

4. Ketol-acid reductoisomerase (2,3-dihydroxy-3-methylbutanoate), EC 1.1.1.86
   (R)-2,3-Dihydroxy-3-methylbutanoate + NADP+ <-> (S)-2-Acetolactate + H+ + NADPH  (cytosol)

5. Acyl CoA dehydrogenase  isobutyryl CoA, EC 1.3.99.2
   O2 + 2 Isobutyryl-CoA -> 2 H2O + 2 2-Methylprop-2-enoyl-CoA  (cytosol)
   Genes: SEED_fig_1060_8_peg_4501

6. Dihydroxy-acid dehydratase (2,3-dihydroxy-3-methylbutanoate), EC 4.2.1.9
   (R)-2,3-Dihydroxy-3-methylbutanoate -> 3-Methyl-2-oxobutanoate + H2O  (cytosol)
   Genes: SEED_fig_1060_8_peg_1528 or SEED_fig_1060_8_peg_1748 or SEED_fig_1060_8_peg_3327

7. 2-isopropylmalate synthase, EC 2.3.3.13
   3-Methyl-2-oxobutanoate + Acetyl-CoA + H2O -> 3-Carboxy-3-hydroxy-4-methylpentanoate + CoA + H+  (cytosol)
   Genes: SEED_fig_1060_8_peg_241 or SEED_fig_1060_8_peg_4440

8. 2-isopropylmalate hydratase, EC 4.2.1.33
   2-Isopropylmaleate + H2O <-> 3-Carboxy-3-hydroxy-4-methylpentanoate  (cytosol)
   Genes: SEED_fig_1060_8_peg_1800 or (SEED_fig_1060_8_peg_1800 and SEED_fig_1060_8_peg_1802)

9. Valine dehydrogenase, EC 1.4.1.23, 1.4.1.9
   H2O + NAD+ + L-Valine <-> 3-Methyl-2-oxobutanoate + H+ + NADH + Ammonium  (cytosol)
   Genes: SEED_fig_1060_8_peg_3312

10. Valine transaminase, EC 2.6.1.6
   2-Oxoglutarate + L-Valine <-> 3-Methyl-2-oxobutanoate + L-Glutamate  (cytosol)
   Genes: SEED_fig_1060_8_peg_1544 or SEED_fig_1060_8_peg_212 or SEED_fig_1060_8_peg_3953

11. Isoleucine transaminase, EC 2.6.1.42
   2-Oxoglutarate + L-Isoleucine <-> (S)-3-Methyl-2-oxopentanoate + L-Glutamate  (cytosol)
   Genes: SEED_fig_1060_8_peg_212 or SEED_fig_1060_8_peg_3953

12. Leucine transaminase, EC 2.6.1.67
   2-Oxoglutarate + L-Leucine <-> 4-Methyl-2-oxopentanoate + L-Glutamate  (cytosol)
   Genes: SEED_fig_1060_8_peg_1544 or SEED_fig_1060_8_peg_3953

13. Leucine transaminase (irreversible), EC 2.6.1.67
   4-Methyl-2-oxopentanoate + L-Glutamate -> 2-Oxoglutarate + L-Leucine  (cytosol)
   Genes: SEED_fig_1060_8_peg_1760 or SEED_fig_1060_8_peg_212 or SEED_fig_1060_8_peg_3953

14. L leucine dehydrogenase, EC 1.4.1.9
   H2O + L-Leucine + NAD+ <-> 4-Methyl-2-oxopentanoate + H+ + NADH + Ammonium  (cytosol)
   Genes: SEED_fig_1060_8_peg_3312

15. 3-isopropylmalate dehydrogenase, EC 1.1.1.85
   3-Carboxy-2-hydroxy-4-methylpentanoate + NAD+ -> 3-Carboxy-4-methyl-2-oxopentanoate + H+ + NADH  (cytosol)
   Genes: SEED_fig_1060_8_peg_1806

16. 2-Oxo-4-methyl-3-carboxypentanoate decarboxylation, EC 1.1.1.85
   3-Carboxy-4-methyl-2-oxopentanoate + H+ -> 4-Methyl-2-oxopentanoate + CO2  (cytosol)
   Genes: none (spontaneous)

17. 3-isopropylmalate dehydratase, EC 4.2.1.33
   3-Carboxy-2-hydroxy-4-methylpentanoate <-> 2-Isopropylmaleate + H2O  (cytosol)
   Genes: SEED_fig_1060_8_peg_1800 or (SEED_fig_1060_8_peg_1800 and SEED_fig_1060_8_peg_1802)

18. L-threonine deaminase, EC 4.3.1.19
   L-Threonine -> 2-Oxobutanoate + Ammonium  (cytosol)
   Genes: SEED_fig_1060_8_peg_378 or SEED_fig_1060_8_peg_3846 or SEED_fig_1060_8_peg_4086

19. 2-aceto-2-hydroxybutanoate synthase, EC 2.2.1.6
   2-Oxobutanoate + H+ + Pyruvate -> (S)-2-Aceto-2-hydroxybutanoate + CO2  (cytosol)
   Genes: SEED_fig_1060_8_peg_2557 or SEED_fig_1060_8_peg_2995 or SEED_fig_1060_8_peg_3528 or SEED_fig_1060_8_peg_588 or SEED_fig_1060_8_peg_591 or (SEED_fig_1060_8_peg_2557 and SEED_fig_1060_8_peg_3528) or (SEED_fig_1060_8_peg_3527 and SEED_fig_1060_8_peg_3528)

20. Ketol-acid reductoisomerase (2-Acetolactate), EC 1.1.1.86
   (S)-2-Aceto-2-hydroxybutanoate + H+ + NADPH <-> (R)-2,3-Dihydroxy-3-methylpentanoate + NADP+  (cytosol)

21. Dihydroxy-acid dehydratase (2,3-dihydroxy-3-methylpentanoate), EC 4.2.1.9
   (R)-2,3-Dihydroxy-3-methylpentanoate -> (S)-3-Methyl-2-oxopentanoate + H2O  (cytosol)
   Genes: SEED_fig_1060_8_peg_1528 or SEED_fig_1060_8_peg_1748 or SEED_fig_1060_8_peg_3327

Genes: SEED_fig_1060_8_peg_2557, SEED_fig_1060_8_peg_2995, SEED_fig_1060_8_peg_3528, SEED_fig_1060_8_peg_588, SEED_fig_1060_8_peg_591, SEED_fig_1060_8_peg_3527, SEED_fig_1060_8_peg_2555, SEED_fig_1060_8_peg_4501, SEED_fig_1060_8_peg_1528, SEED_fig_1060_8_peg_1748, SEED_fig_1060_8_peg_3327, SEED_fig_1060_8_peg_4502, SEED_fig_1060_8_peg_212, SEED_fig_1060_8_peg_3953, SEED_fig_1060_8_peg_1806, SEED_fig_1060_8_peg_1800, SEED_fig_1060_8_peg_1802, SEED_fig_1060_8_peg_241, SEED_fig_1060_8_peg_4440, SEED_fig_1060_8_peg_1544, SEED_fig_1060_8_peg_1760, SEED_fig_1060_8_peg_3312, SEED_fig_1060_8_peg_378, SEED_fig_1060_8_peg_3846, SEED_fig_1060_8_peg_4086